One subsystem of iCBI665 (TrinhLab/ctherm-gem), a genome-scale metabolic model of an organism or community that the file does not name: 8 reactions and 10 genes.
The model file names no subsystems; reactions are grouped by the subsystem or pathway that their identifiers have in BiGG, VMH, KEGG or MetaCyc, so a group may be only a fragment of its pathway.

reaction | equation | compartment | EC | gene rule | PMID
ATP L aspartate 4 phosphotransferase | L Aspartate + ATP => 4 Phospho L aspartate + ADP | cytosol_0 | 2.7.2.4 | CLO1313_RS04480_CDS_1 | -
L Aspartate 4 semialdehyde NADP plus oxidoreductase phosphorylating | L Aspartate4 semialdehyde + NADP + Phosphate <=> 4 Phospho L aspartate + H plus + NADPH | cytosol_0 | 1.2.1.11 | CLO1313_RS06375_CDS_1 | -
meso 2 6 diaminoheptanedioate carboxy lyase L lysine forming | meso 2 6 Diaminopimelate + H plus => CO2 + L Lysine | cytosol_0 | 4.1.1.20 | CLO1313_RS07770_CDS_1 | -
L lysine carboxy lyase cadaverine forming | H plus + L Lysine => Cadaverine + CO2 | cytosol_0 | 4.1.1.18 | CLO1313_RS13160_CDS_1 or CLO1313_RS14055_CDS_1 | -
LL 2 6 Diaminoheptanedioate 2 epimerase | LL 2 6 Diaminopimelate <=> meso 2 6 Diaminopimelate | cytosol_0 | 5.1.1.7 | CLO1313_RS03355_CDS_1 | -
N Succinyl L 2 6 diaminoheptanedioate 2 oxoglutarate amino transferase | 2 Oxoglutarate + N Succinyl L 2 6 diaminopimelate <=> L Glutamate + N Succinyl L 2 amino 6 oxopimelate | cytosol_0 | 2.6.1.17 | CLO1313_RS01930_CDS_1 or CLO1313_RS12990_CDS_1 | -
ATP L homoserine O phosphotransferase | ATP + L Homoserine => ADP + H plus + O Phospho L homoserine | cytosol_0 | 2.7.1.39 | CLO1313_RS04935_CDS_1 | -
O phospho L homoserine phosphate lyase adding waterL threonine forming | H2O + O Phospho L homoserine => Phosphate + L Threonine | cytosol_0 | 4.2.3.1 | CLO1313_RS04450_CDS_1 | -

Genes: CLO1313_RS07770_CDS_1, CLO1313_RS13160_CDS_1, CLO1313_RS14055_CDS_1, CLO1313_RS04480_CDS_1, CLO1313_RS04450_CDS_1, CLO1313_RS06375_CDS_1, CLO1313_RS03355_CDS_1, CLO1313_RS01930_CDS_1, CLO1313_RS12990_CDS_1, CLO1313_RS04935_CDS_1

Subsystem: Threonine and Lysine Metabolism